One subsystem of PlantCoreMetabolism v1.3.0 (cropsinsilico/tissue-specific-FBA-models), a genome-scale metabolic model of an organism or community that the file does not name: 6 reactions and 47 genes.

reaction | equation | compartment | EC | gene rule | PMID
GLUC1PADENYLTRANS-RXN:Glucose-1-phosphate adenylyltransferase | GLC-1-P + 0.45 H+ + 0.1 aATP + 0.9 ATP => ADP-D-GLUCOSE + 0.45 bPPI + 0.55 PPi | plastid | 2.7.7.27 | Glyma.04G011900 or Glyma.17G015600 or Glyma.04G030300 or Glyma.02G304500 or Glyma.12G042400 or Glyma.11G116600 or Glyma.19G223100 or Glyma.14G009300 or Glyma.17G252500 or Glyma.14G072500 or Glyma.07G258500 or Glyma.06G030400 or Glyma.03G226100 or Glyma.01G079600 or Glyma.06G011700 | -
GLYCOGENSYN-RXN:Starch (bacterial glycogen) synthase | ADP-D-GLUCOSE => 0.2 aADP + 0.8 H+ + STARCH + 0.8 ADP | plastid | 2.4.1.21 | Glyma.14G120500 or Glyma.01G019100 or Glyma.08G082600 or Glyma.13G204700 or Glyma.04G235200 or Glyma.07G260500 or Glyma.13G062700 or Glyma.10G127300 or Glyma.19G022900 or Glyma.05G127800 or Glyma.06G129400 or Glyma.15G108000 or Glyma.14G143800 or Glyma.18G260100 or Glyma.09G203700 | -
PHOSPHOGLUCMUT-RXN:|Phosphoglucomutase| | GLC-1-P <=> GLC-6-P | plastid | 5.4.2.2 | Glyma.10G210700 or Glyma.10G241000 or Glyma.20G153600 or Glyma.03G046100 or Glyma.20G179900 or Glyma.08G044100 or Glyma.20G018000 or Glyma.03G042000 or Glyma.20G153600 or Glyma.05G237000 or Glyma.10G241000 | -
PGLUCISOM-RXN:Glucose-6-phosphate isomerase | GLC-6-P <=> FRUCTOSE-6P | plastid | 5.3.1.9 | Glyma.06G094300 or Glyma.19G017200 or Glyma.06G093100 or Glyma.14G180500 or Glyma.06G094300 or Glyma.04G092400 or Glyma.06G032500 or Glyma.14G180500 or Glyma.04G092400 or Glyma.06G093100 or Glyma.02G212600 or Glyma.02G212600 or Glyma.04G032600 | -
PHOSPHOGLUCMUT-RXN:|Phosphoglucomutase| | GLC-1-P <=> GLC-6-P | cytoplasm | 5.4.2.2 | Glyma.10G210700 or Glyma.10G241000 or Glyma.20G153600 or Glyma.03G046100 or Glyma.20G179900 or Glyma.08G044100 or Glyma.20G018000 or Glyma.03G042000 or Glyma.20G153600 or Glyma.05G237000 or Glyma.10G241000 | -
PGLUCISOM-RXN:Glucose-6-phosphate isomerase | GLC-6-P <=> FRUCTOSE-6P | cytoplasm | 5.3.1.9 | Glyma.06G094300 or Glyma.19G017200 or Glyma.06G093100 or Glyma.14G180500 or Glyma.06G094300 or Glyma.04G092400 or Glyma.06G032500 or Glyma.14G180500 or Glyma.04G092400 or Glyma.06G093100 or Glyma.02G212600 or Glyma.02G212600 or Glyma.04G032600 | -

Subsystem: starchbiosynthesis